2702.511 (emmamglass/bacterialvaginosis_interactions): Methane metabolism
Organism: Gardnerella vaginalis
3 reactions and 3 genes.
The model file names no subsystems; reactions are grouped by the subsystem or pathway that their identifiers have in BiGG, VMH, KEGG or MetaCyc, so a group may be only a fragment of its pathway.
Identifiers like cthm:CFE_0172 are KEGG genes, often of other species, which seem to stand in for this genome's matching genes.

1. carbon-monoxide,water:ferredoxin oxidoreductase, EC 1.2.7.4
   Reducedferredoxin + CO2 + 3 H+ ⇌ CO + Oxidizedferredoxin + H2O  (cytosol)
   Genes: cthm:CFE_0172

2. Fructose-Bisphosphate Aldolase, Putative, EC 4.1.2.13
   Glycerone-phosphate + Glyceraldehyde3-phosphate ⇌ D-fructose-1,6-bisphosphate  (cytosol)
   Genes: gvg:HMPREF0421_20056

3. 5,10-methylenetetrahydromethanopterin:glycine hydroxymethyltransferase, EC 2.1.2.-, 2.1.2.1
   H4MPT + L-Serine ⇌ 5,10-Methylenetetrahydromethanopterin + H2O + Glycine  (cytosol)
   Genes: emt:CPZ25_004365